One subsystem of AGORA 1.03 Acinetobacter haemolyticus NIPH 261, a genome-scale metabolic model of Acinetobacter haemolyticus NIPH 261: 14 reactions and 12 genes.

1. Erythrose 4-phosphate dehydrogenase, EC 1.2.1.72
   D-Erythrose 4-phosphate + Water + Nicotinamide adenine dinucleotide <-> 4-Phospho-D-erythronate + 2 proton + Nicotinamide adenine dinucleotide - reduced  (cytosol)
   Genes: 1217986.3.peg.2433

2. Erythronate 4-phosphate (4per) dehydrogenase, EC 1.1.1.290
   4-Phospho-D-erythronate + Nicotinamide adenine dinucleotide <-> proton + Nicotinamide adenine dinucleotide - reduced + 2-Oxo-3-hydroxy-4-phosphobutanoate  (cytosol)
   Genes: 1217986.3.peg.2622 or 1217986.3.peg.461

3. O-Phospho-4-hydroxy-L-threonine:2-oxoglutarate aminotransferase, EC 2.6.1.52
   L-glutamate(1-) + 2-Oxo-3-hydroxy-4-phosphobutanoate <-> 2-Oxoglutarate + O-Phospho-4-hydroxy-L-threonine  (cytosol)
   Genes: 1217986.3.peg.834

4. 4-Hydroxy-L-threonine synthase, EC 4.2.3, 4.2.3.1
   Water + O-Phospho-4-hydroxy-L-threonine -> 4-Hydroxy-L-threonine + hydrogenphosphate  (cytosol)
   Genes: g.31235.CDS.415

5. Pyridoxine 5-phosphate synthase
   1-deoxy-D-xylulose 5-phosphate + Nicotinamide adenine dinucleotide + O-Phospho-4-hydroxy-L-threonine -> carbon dioxide + 2 Water + proton + Nicotinamide adenine dinucleotide - reduced + Pyridoxine 5-phosphate + hydrogenphosphate  (cytosol)
   Genes: 1217986.3.peg.1312

6. Pyridoxine 5-Phosphate Oxidase
   O2 + Pyridoxine 5-phosphate -> Hydrogen peroxide + Pyridoxal 5-phosphate  (cytosol)
   Genes: g.31235.CDS.790

7. pyridoxine 5-phosphate oxidase (anaerboic
   Nicotinamide adenine dinucleotide + Pyridoxine 5-phosphate -> proton + Nicotinamide adenine dinucleotide - reduced + Pyridoxal 5-phosphate  (cytosol)
   Genes: 1217986.3.peg.633

8. NAD-dependent threonine 4-phosphate dehydrogenase
   Nicotinamide adenine dinucleotide + O-Phospho-4-hydroxy-L-threonine <-> 2-Amino-3-oxo-4-phosphonooxybutyrate + proton + Nicotinamide adenine dinucleotide - reduced  (cytosol)
   Genes: g.31235.CDS.973 or g.31235.CDS.973

9. 4-hydroxythreonine-4-phosphate dehydrogenase
   2-Amino-3-oxo-4-phosphonooxybutyrate + proton -> 3-Amino-2-oxopropyl phosphate + carbon dioxide  (cytosol)
   Genes: g.31235.CDS.973

10. pyridoxine 5-phosphate synthase
   3-Amino-2-oxopropyl phosphate + 1-deoxy-D-xylulose 5-phosphate -> 2 Water + proton + Pyridoxine 5-phosphate + hydrogenphosphate  (cytosol)
   Genes: g.31235.CDS.1514

11. Pyridoxamine Kinase, EC 2.7.1.35
   ATP + Pyridoxamine -> ADP + proton + Pyridoxamine 5-phosphate  (cytosol)
   Genes: g.31235.CDS.1450 or g.31235.CDS.494

12. Pyridoxamine 5-Phosphate Oxidase
   Water + O2 + Pyridoxamine 5-phosphate -> Hydrogen peroxide + Ammonium + Pyridoxal 5-phosphate  (cytosol)
   Genes: 1217986.3.peg.633

13. Pyridoxal Kinase, EC 2.7.1.35
   ATP + Pyridoxal -> ADP + proton + Pyridoxal 5-phosphate  (cytosol)
   Genes: g.31235.CDS.1450 or g.31235.CDS.494

14. Pyridoxine Kinase, EC 2.7.1.35
   ATP + Pyridoxine -> ADP + proton + Pyridoxine 5-phosphate  (cytosol)
   Genes: g.31235.CDS.1450 or g.31235.CDS.494

Genes: g.31235.CDS.415, g.31235.CDS.973, 1217986.3.peg.2433, 1217986.3.peg.834, g.31235.CDS.790, 1217986.3.peg.633, 1217986.3.peg.1312, g.31235.CDS.1514, 1217986.3.peg.2622, 1217986.3.peg.461, g.31235.CDS.1450, g.31235.CDS.494

Subsystem: Vitamin B6 metabolism